371601.0 (lanl/friendlyNets): ubiquinol-8 biosynthesis (eukaryotic)
Organism: Bacteroides xylanisolvens
3 reactions.
The model file names no subsystems; reactions are grouped by the subsystem or pathway that their identifiers have in BiGG, VMH, KEGG or MetaCyc, so a group may be only a fragment of its pathway.

1. RXN-9277 (rxn25474_c0), EC 1.14.13.-
   NADPH + O2 + H+ + 3-Octaprenyl-4-hydroxybenzoate -> 3,4-dihydroxy-5-all-trans-octaprenylbenzoate + H2O + NADP  (cytosol)

2. 3-octaprenyl-4,5-dihydroxybenzoate methyltransferase (rxn22114_c0), EC 2.1.1.114
   S-Adenosyl-L-methionine + 3,4-dihydroxy-5-all-trans-octaprenylbenzoate -> S-Adenosyl-homocysteine + H+ + 3-(3,7,11,15,19,23-octamethyltetracosa-2,6,10,14,18,22-hexaenyl) -4-hydroxy-5-methoxy-benzoic acid  (cytosol)

3. RXN-9283 (rxn25479_c0), EC 4.1.1.-
   3-(3,7,11,15,19,23-octamethyltetracosa-2,6,10,14,18,22-hexaenyl) -4-hydroxy-5-methoxy-benzoic acid + H+ -> CO2 + 2-Octaprenyl-6-methoxyphenol  (cytosol)